One subsystem of Achromobacter xylosoxidans NJ810_G1325 (cristalzucsd/Achromobacter_xylosoxidans), a genome-scale metabolic model of Achromobacter xylosoxidans: 17 reactions and 20 genes.
The model file names no subsystems; reactions are grouped by the subsystem or pathway that their identifiers have in BiGG, VMH, KEGG or MetaCyc, so a group may be only a fragment of its pathway.

reaction | equation | compartment | EC | gene rule | PMID
Homoserine O-succinyltransferase | L-Homoserine + Succinyl-CoA → O-Succinyl-L-homoserine + CoA | cytoplasm | 2.3.1.46 | - | -
O-succinylhomoserine lyase (L-cysteine) | L-Cysteine + O-Succinyl-L-homoserine → H+ + L-Cystathionine + Succinate | cytoplasm | 2.5.1.48 | fig|85698.283.peg.3479 | -
Cystathionine b-lyase | L-Cystathionine + H2O → Ammonium + Pyruvate + L-Homocysteine | cytoplasm | 4.4.1.8 | fig|85698.283.peg.5952 or fig|85698.283.peg.3111 or fig|85698.283.peg.2502 or fig|85698.283.peg.35 | -
Methionine synthase | 5-Methyltetrahydrofolate + L-Homocysteine → H+ + L-Methionine + 5,6,7,8-Tetrahydrofolate | cytoplasm | 2.1.1.13 | fig|85698.283.peg.5566 or fig|85698.283.peg.2972 or fig|85698.283.peg.4319 or fig|85698.283.peg.1066 | -
Methionine adenosyltransferase | L-Methionine + ATP + H2O → Phosphate + S-Adenosyl-L-methionine + Diphosphate | cytoplasm | 2.5.1.6 | fig|85698.283.peg.231 | -
Methionine oxidation 2 (spontaneous) | L-Methionine + Hydrogen peroxide → H2O + L-methionine-R-sulfoxide | cytoplasm | - | fig|85698.283.peg.2176 or fig|85698.283.peg.5572 | -
L-methionine-R-sulfoxide reductase | Reduced thioredoxin + L-methionine-R-sulfoxide → L-Methionine + Oxidized thioredoxin + H2O | cytoplasm | 1.8.4.14 | fig|85698.283.peg.5255 or fig|85698.283.peg.1502 or fig|85698.283.peg.1768 or (fig|85698.283.peg.5255 and fig|85698.283.peg.1502) or fig|85698.283.peg.2168 or fig|85698.283.peg.3135 | -
L-amino acid N-acyltransferase | Acetyl-CoA + L-Methionine ⇌ H+ + N-Acetylmethionine + CoA | cytoplasm | - | fig|85698.283.peg.4828 | -
Methionine oxidation (spontaneous) | L-Methionine + Hydrogen peroxide → H2O + L-Methionine Sulfoxide | cytoplasm | - | fig|85698.283.peg.2130 | -
L-methionine-S-oxide reductase | Reduced thioredoxin + L-Methionine Sulfoxide → L-Methionine + Oxidized thioredoxin + H2O | cytoplasm | 1.8.4.14, 1.8.4.13 | fig|85698.283.peg.5255 or fig|85698.283.peg.1502 or fig|85698.283.peg.1768 or (fig|85698.283.peg.5255 and fig|85698.283.peg.1502) or fig|85698.283.peg.2168 or fig|85698.283.peg.3135 | -
S-adenosylhomocysteine nucleosidase | S-Adenosyl-L-homocysteine + H2O → S-Ribosyl-L-homocysteine + Adenine | cytoplasm | 3.2.2.9 | - | -
S-ribosylhomocysteine cleavage enzyme | S-Ribosyl-L-homocysteine → 4,5-dihydroxy-2,3-pentanedione + L-Homocysteine | cytoplasm | 4.4.1.21 | - | -
Autoinducer-2 kinase | 4,5-dihydroxy-2,3-pentanedione + ATP → H+ + ADP + (4S)-4-hydroxy-5-phosphonooxypentane-2,3-dione | cytoplasm | - | fig|85698.283.peg.5525 | -
Phospho-AI-2 isomerase | (4S)-4-hydroxy-5-phosphonooxypentane-2,3-dione → 3-hydroxy-5-phosphonooxypentane-2,4-dione | cytoplasm | - | - | -
3-hydroxy-2,4-pentadione 5-phosphate thiolase | 3-hydroxy-5-phosphonooxypentane-2,4-dione + CoA → Dihydroxyacetone phosphate + Acetyl-CoA | cytoplasm | - | - | -
4,5-dihydroxy-2,3-pentanedione cyclization (spontaneous) | 4,5-dihydroxy-2,3-pentanedione → (2R,4S)-2-methyl-2,4-dihydroxydihydrofuran-3-one | cytoplasm | - | none (spontaneous) | -
(2R,4S)-2-methyl-2,3,3,4-tetrahydroxytetrahydrofuran synthesis (spontaneous) | (2R,4S)-2-methyl-2,4-dihydroxydihydrofuran-3-one + H2O → (2R,4S)-2-methyl-2,3,3,4-tetrahydroxytetrahydrofuran | cytoplasm | - | none (spontaneous) | -

Subsystem: Methionine Metabolism